Methane metabolism - Bacillus sp. KH172YL63
KEGG pathway back00680
Organism: Bacillus sp. KH172YL63 (Prokaryotes > Bacteria > Bacilli > Bacillus)
Derived from the reference map by orthology, which does not show that the pathway is active here.
Only part of this genome's gene assignments is listed here.
Class: Metabolism > Energy metabolism

[Reactions]
  Acetate <=> Acetyl phosphate. ATP + Acetate <=> ADP + Acetyl phosphate (R00315, EC 2.7.2.1). Catalysed by acetate kinase: ackA (KH172YL63_33790).
  Acetyl phosphate <=> Acetyl-CoA. Acetyl-CoA + Orthophosphate <=> CoA + Acetyl phosphate (R00230, EC 2.3.1.8). Catalysed by phosphate acetyltransferase: eutD (KH172YL63_41180).
  Acetate <=> Acetyl-CoA. ATP + Acetate + CoA <=> AMP + Diphosphate + Acetyl-CoA (R00235, EC 6.2.1.1). Catalysed by acetyl-CoA synthetase: KH172YL63_34160.
  D-Fructose 1,6-bisphosphate => D-Fructose 6-phosphate. D-Fructose 1,6-bisphosphate + H2O <=> D-Fructose 6-phosphate + Orthophosphate (R00762, EC 3.1.3.11). Catalysed by fructose-1,6-bisphosphatase II: fbp (KH172YL63_40830).
  D-Ribulose 5-phosphate + Formaldehyde <=> D-arabino-Hex-3-ulose 6-phosphate (R05338, EC 4.1.2.43). Catalysed by 3-hexulose-6-phosphate synthase: hxlA_1 (KH172YL63_27740), hxlA_2 (KH172YL63_33290).

[Modules complete in this genome]
  Formaldehyde assimilation, ribulose monophosphate pathway (M00345)
